Organism: Homo sapiens
Category: Metabolic

Description:
A triglyceride (TG, triacylglycerol, TAG, or triacylglyceride) is an ester derived from glycerol and three fatty acids. Triglycerides are the main constituents of body fat in humans and other animals, as well as vegetable fat. They are also present in the blood to enable the bidirectional transference of adipose fat and blood glucose from the liver, and are a major component of human skin oils. (Wikipedia) De novo biosynthesis of triglycerides is also known as the phosphatidic acid pathway, and it is mainly associated with the liver and adipose tissue. All membrane-localized enzymes are coloured dark green in the image. First, dihydroxyacetone phosphate (or glycerone phosphate) from glycolysis is used by the cytosolic enzyme glycerol-3-phosphate dehydrogenase [NAD(+)] to synthesize sn-glycerol 3-phosphate. Second, the mitochondrial outer membrane enzyme glycerol-3-phosphate acyltransferase esterifies an acyl-group to the sn-1 position of sn-glycerol 3-phosphate to form 1-acyl-sn-glycerol 3-phosphate (lysophosphatidic acid or LPA). The next three steps are localized to the endoplasmic reticulum membrane. The enzyme 1-acyl-sn-glycerol-3-phosphate acyltransferase converts LPA into phosphatidic acid (1,2-diacyl-sn-glycerol 3-phosphate) by esterifying an acyl-group to the sn-2 position of the glycerol backbone. Next, magnesium-dependent phosphatidate phosphatase catalyzes the conversion of phosphatidic acid into diacylglycerol. Last, the enzyme diacylglycerol O-acyltransferase synthesizes triacylglycerol from diacylglycerol and a fatty acyl-CoA.

Proteins:
Glycerol-3-phosphate acyltransferase 1, mitochondrial (GPAM, Q9HCL2); Glycerol-3-phosphate dehydrogenase [NAD(+)], cytoplasmic (GPD1, P21695); 1-acyl-sn-glycerol-3-phosphate acyltransferase alpha (AGPAT1, Q99943); Diacylglycerol O-acyltransferase 1 (DGAT1, O75907); Phosphatidate phosphatase LPIN1 (LPIN1, Q14693)

Metabolites:
Coenzyme A; DG(18:1(9Z)/14:1(9Z)/0:0); Dihydroxyacetone phosphate; Eicosatetraenoyl-CoA; Glycerol 3-phosphate; Hydrogen Ion; LPA(18:1(9Z)/0:0); Myristoleoyl-CoA; NAD; NADH; Oleoyl-CoA; PA(18:1(9Z)/14:1(9Z)); Phosphate; TG(18:1(9Z)/14:1(9Z)/20:4(8Z,11Z,14Z,17Z)); Water

Steps:
1. NADH + Dihydroxyacetone phosphate + Hydrogen Ion => NAD + Glycerol 3-phosphate; catalysed by Glycerol-3-phosphate dehydrogenase [NAD(+)], cytoplasmic (GPD1)
2. Oleoyl-CoA + Glycerol 3-phosphate => Coenzyme A + LPA(18:1(9Z)/0:0); catalysed by Glycerol-3-phosphate acyltransferase 1, mitochondrial (GPAM)
3. LPA(18:1(9Z)/0:0) + Myristoleoyl-CoA => Coenzyme A + PA(18:1(9Z)/14:1(9Z)); catalysed by 1-acyl-sn-glycerol-3-phosphate acyltransferase alpha (AGPAT1)
4. PA(18:1(9Z)/14:1(9Z)) + Water => DG(18:1(9Z)/14:1(9Z)/0:0) + Phosphate; catalysed by Phosphatidate phosphatase LPIN1 (LPIN1)
5. DG(18:1(9Z)/14:1(9Z)/0:0) + Eicosatetraenoyl-CoA => Coenzyme A + TG(18:1(9Z)/14:1(9Z)/20:4(8Z,11Z,14Z,17Z)); catalysed by Diacylglycerol O-acyltransferase 1 (DGAT1)

Linked pathways:
Glycolysis via Dihydroxyacetone phosphate

References:
PMID 18238778, PMID 21873652, PMID 16214399, PMID 8944226, PMID 24549054, PMID 7772607, PMID 14702039, PMID 17974005

Pathway: De Novo Triacylglycerol Biosynthesis TG(18:1(9Z)/14:1(9Z)/20:4(8Z,11Z,14Z,17Z)) (SMP0022259, PW023134)